# Cardiolipin Biosynthesis CL(20:3(11Z,14Z,17Z)/20:2(11Z,14Z)/22:5(7Z,10Z,13Z,16Z,19Z)/20:2(11Z,14Z)) (SMP0713116)

Organism: Rattus norvegicus
Category: Metabolite Pathway / Metabolic

## Summary
Cardiolipin (CL) is an important component of the inner mitochondrial membrane where it constitutes about 20% of the total lipid composition. It is essential for the optimal function of numerous enzymes that are involved in mitochondrial energy metabolism (Wikipedia). Cardiolipin biosynthesis occurs mainly in the mitochondria, but there also exists an alternative synthesis route for CDP-diacylglycerol that takes place in the endoplasmic reticulum. This second route may supplement this pathway. All membrane-localized enzymes are coloured dark green in the image. First, dihydroxyacetone phosphate (or glycerone phosphate) from glycolysis is used by the cytosolic enzyme glycerol-3-phosphate dehydrogenase [NAD(+)] to synthesize sn-glycerol 3-phosphate. Second, the mitochondrial outer membrane enzyme glycerol-3-phosphate acyltransferase esterifies an acyl-group to the sn-1 position of sn-glycerol 3-phosphate to form 1-acyl-sn-glycerol 3-phosphate (lysophosphatidic acid or LPA). Third, the enzyme 1-acyl-sn-glycerol-3-phosphate acyltransferase converts LPA into phosphatidic acid (PA or 1,2-diacyl-sn-glycerol 3-phosphate) by esterifying an acyl-group to the sn-2 position of the glycerol backbone. PA is then transferred to the inner mitochondrial membrane to continue cardiolipin synthesis. Fourth, magnesium-dependent phosphatidate cytidylyltransferase catalyzes the conversion of PA into CDP-diacylglycerol. Fifth, CDP-diacylglycerol--glycerol-3-phosphate 3-phosphatidyltransferase synthesizes phosphatidylglycerophosphate (PGP). Sixth, phosphatidylglycerophosphatase and protein-tyrosine phosphatase dephosphorylates PGP to form phosphatidylglycerol (PG). Last, cardiolipin synthase catalyzes the synthesis of cardiolipin by transferring a phosphatidyl group from a second CDP-diacylglycerol to PG. It requires a divalent metal cation cofactor.

## References
PMID 15057822, PMID 22673903, PMID 15489334, PMID 15632090